Pathway: RNA degradation - Listeria monocytogenes 08-5923 (serotype 1/2a)
KEGG pathway lmy03018
Organism: Listeria monocytogenes 08-5923 (serotype 1/2a) (Prokaryotes > Bacteria > Bacilli > Listeria)
The steps and any description are KEGG's general ones. This genome's genes are matched to them by orthology.
Class: Genetic Information Processing > Folding, sorting and degradation

The correct processing, quality control and turnover of cellular RNA molecules are critical to many aspects in the expression of genetic information. In eukaryotes, two major pathways of mRNA decay exist and both pathways are initiated by poly(A) shortening of the mRNA. In the 5' to 3' pathway, this is followed by decapping which then permits the 5' to 3' exonucleolytic degradation of transcripts. In the 3' to 5' pathway, the exosome, a large multisubunit complex, plays a key role. The exosome exists in archaeal cells, too. In bacteria, endoribonuclease E, a key enzyme involved in RNA decay and processing, organizes a protein complex called degradosome. RNase E or R interacts with the phosphate-dependent exoribonuclease polynucleotide phosphorylase, DEAD-box helicases, and additional factors in the RNA-degrading complex.

## Genes
eno (LM5923_2599): hypothetical protein [K01689; EC 4.2.1.11]
pnpA (LM5923_1423): polynucleotide phosphorylase/polyadenylase [K00962; EC 2.7.7.8]
LM5923_2594: hypothetical protein [K12573; EC 3.1.13.1]
LM5923_0900: hypothetical protein [K05592; EC 5.6.2.7]
LM5923_1334: hypothetical protein [K05592; EC 5.6.2.7]
LM5923_0102: hypothetical protein [K03654; EC 5.6.2.4]
recS (LM5923_2094): hypothetical protein [K03654; EC 5.6.2.4]
rho (LM5923_2695): transcription termination factor Rho [K03628]
LM5923_1492: phosphodiesterase [K18682; EC 3.1.-.-]
LM5923_1063: hypothetical protein [K12574; EC 3.1.-.-]
LM5923_1527: hypothetical protein [K12574; EC 3.1.-.-]
pfkA (LM5923_1669): 6-phosphofructokinase [K00850; EC 2.7.1.11]
dnaK (LM5923_1567): class I heat-shock protein (molecular chaperone) DnaK [K04043]
groEL (LM5923_2220): chaperonin GroEL [K04077; EC 5.6.1.7]
LM5923_1386: hypothetical protein [K03666]
